Methane metabolism in Gluconobacter oxydans (strain 621H)
Subsystem of Path2Models BMID000000140867, a genome-scale metabolic model of Gluconobacter oxydans (strain 621H). It holds 26 reactions and 39 genes.
The model assigns no subsystems; reactions are grouped by the KEGG pathway of their KEGG reaction, so a group may be only a fragment of its pathway. Arrows are two-way because the pipeline did not curate directions.

1. D-fructose-1,6-bisphosphate D-glyceraldehyde-3-phosphate-lyase (glycerone-phosphate-forming), EC 4.1.2.13
   D-fructofuranose 1,6-bisphosphate(4-) ⇌ D-glyceraldehyde 3-phosphate + glycerone phosphate  (intracellular)
   Genes: GOX0780 or GOX1540 or MetaCyc_GHB3_778_MONOMER or MetaCyc_GHB3_1538_MONOMER
   KEGG R01068, R01070

2. ATP:glycerone phosphotransferase, EC 2.7.1.29
   H(+) + ADP + glycerone phosphate ⇌ ATP + glycerone  (intracellular)
   Genes: GOX2222 or MetaCyc_GHB3_2220_MONOMER
   KEGG R01011

3. D-Fructose-1,6-bisphosphate 1-phosphohydrolase, EC 3.1.3.11
   H2O + D-fructofuranose 1,6-bisphosphate(4-) ⇌ beta-D-fructofuranose 6-phosphate(2-) + phosphate  (intracellular)
   Genes: GOX1516 or MetaCyc_GHB3_1514_MONOMER
   KEGG R00762, R04780

4. ATP:D-fructose-6-phosphate 1-phosphotransferase, EC 2.7.1.11
   H(+) + D-fructofuranose 1,6-bisphosphate(4-) + ADP ⇌ ATP + beta-D-fructofuranose 6-phosphate(2-)  (intracellular)
   Genes: GOX1516
   KEGG R00756, R04779

5. 3-Phosphoserine:2-oxoglutarate aminotransferase, EC 2.6.1.52
   2-oxoglutarate + O-phospho-L-serine ⇌ 3-phospho-hydroxypyruvate + L-glutamate  (intracellular)
   Genes: GOX1446 or MetaCyc_GHB3_1444_MONOMER
   KEGG R04173

6. 3-Phospho-D-glycerate:NAD+ 2-oxidoreductase, EC 1.1.1.95
   H(+) + NADH(2-) + 3-phospho-hydroxypyruvate ⇌ 3-phospho-D-glycerate + NAD(+)  (intracellular)
   Genes: GOX0065 or GOX0218 or MetaCyc_GHB3_65_MONOMER or MetaCyc_GHB3_218_MONOMER or MetaCyc_GHB3_1298_MONOMER
   KEGG R01513

7. 2-Phospho-D-glycerate 2,3-phosphomutase, EC 5.4.2.1, 5.4.2.4
   3-phospho-D-glycerate ⇌ 2-phospho-D-glycerate  (intracellular)
   Genes: GOX0330 or GOX0965 or MetaCyc_GHB3_330_MONOMER or MetaCyc_GHB3_963_MONOMER
   KEGG R01518

8. 2-phospho-D-glycerate hydro-lyase (phosphoenolpyruvate-forming), EC 4.2.1.11
   H2O + phosphoenolpyruvate ⇌ 2-phospho-D-glycerate  (intracellular)
   Genes: GOX2279 or MetaCyc_GHB3_2277_MONOMER
   KEGG R00658

9. D-Glycerate:NAD+ 2-oxidoreductase, EC 1.1.1.26, 1.1.1.29, 1.1.1.79, 1.1.1.81
   H(+) + NADH(2-) + 3-hydroxypyruvate ⇌ D-glycerate + NAD(+)  (intracellular)
   Genes: GOX1300
   KEGG R01388

10. S-(hydroxymethyl)glutathione dehydrogenase, EC 1.-.-.-, 1.1.1.284
   H(+) + NADH(2-) + S-formylglutathionate(1-) ⇌ S-(hydroxymethyl)glutathione(1-) + NAD(+)  (intracellular)
   Genes: GOX2018
   KEGG R06983

11. S-(hydroxymethyl)glutathione synthase, EC 4.4.1.22
   formaldehyde + glutathione ⇌ S-(hydroxymethyl)glutathione(1-)  (intracellular)
   KEGG R06982

12. methanol:NAD+ oxidoreductase, EC 1.1.1.244
   H(+) + NADH(2-) + formaldehyde ⇌ methanol + NAD(+)  (intracellular)
   Genes: GOX1138
   KEGG R00605

13. Methanol:oxygen oxidereductase, EC 1.1.3.13
   hydrogen peroxide + formaldehyde ⇌ methanol + dioxygen  (intracellular)
   Genes: GOX1138
   KEGG R00608

14. methanol:ferricytochrome-c oxidoreductase, EC 1.1.2.7
   2 H(+) + 2 ferrocytochrome c + formaldehyde ⇌ methanol + 2 ferricytochrome c  (intracellular)
   Genes: GOX1138
   KEGG R01146

15. (S)-malate:NAD+ oxidoreductase, EC 1.1.1.299, 1.1.1.37, 1.1.1.38
   H(+) + NADH(2-) + oxaloacetate ⇌ NAD(+) + (S)-malate  (intracellular)
   KEGG R00342

16. O-phospho-L-serine phosphohydrolase, EC 3.1.3.2, 3.1.3.26, 3.1.3.3, 3.1.3.8
   H2O + O-phospho-L-serine ⇌ L-serine + phosphate  (intracellular)
   Genes: GOX1085 or MetaCyc_GHB3_1083_MONOMER
   KEGG R00582

17. 5,10-Methylenetetrahydrofolate:glycine hydroxymethyltransferase, EC 2.1.2.1
   (6R)-5,10-methylenetetrahydrofolate + H2O + glycine ⇌ L-serine + (6S)-5,6,7,8-tetrahydrofolate  (intracellular)
   Genes: GOX2310 or GOX1095 or MetaCyc_GHB3_2308_MONOMER
   KEGG R00945

18. 5,10-methylenetetrahydromethanopterin:glycine hydroxymethyltransferase, EC 2.1.2.-, 2.1.2.1
   H2O + glycine + 5,10-methylenetetrahydromethanopterin(3-) ⇌ L-serine + 5,6,7,8-tetrahydromethanopterin(3-)  (intracellular)
   Genes: GOX2310
   KEGG R09099

19. L-Serine:glyoxylate aminotransferase, EC 2.6.1.45
   L-serine + glyoxylate ⇌ glycine + 3-hydroxypyruvate  (intracellular)
   Genes: GOX2310
   KEGG R00588

20. phosphate:oxaloacetate carboxy-lyase (adding phosphate;phosphoenolpyruvate-forming), EC 4.1.1.31
   H(+) + oxaloacetate + phosphate ⇌ CO(2) + H2O + phosphoenolpyruvate  (intracellular)
   Genes: GOX0102
   KEGG R00345

21. pyruvate:ferredoxin 2-oxidoreductase (CoA-acetylating), EC 1.2.7.-, 1.2.7.1
   H(+) + CO(2) + reduced ferredoxin + acetyl-CoA(4-) ⇌ CoA + oxidized ferredoxin + pyruvate  (intracellular)
   Genes: GOX2289 or GOX2290 or GOX2291 or GOX2292
   KEGG R01196

22. ATP:pyruvate,water phosphotransferase, EC 2.7.9.2
   H2O + pyruvate + ATP ⇌ 2 H(+) + AMP + phosphoenolpyruvate + phosphate  (intracellular)
   Genes: GOX2250
   KEGG R00199

23. S-Formylglutathione hydrolase, EC 3.1.2.12
   H2O + S-formylglutathionate(1-) ⇌ H(+) + formate + glutathione  (intracellular)
   Genes: GOX2019
   KEGG R00527

24. ATP:acetate phosphotransferase, EC 2.7.2.1, 2.7.2.15
   acetyl phosphate(2-) + ADP ⇌ acetate + ATP  (intracellular)
   Genes: MetaCyc_GHB3_2391_MONOMER
   KEGG R00315

25. Acetate:CoA ligase (AMP-forming), EC 6.2.1.1
   diphosphate(3-) + AMP + acetyl-CoA(4-) ⇌ CoA + acetate + ATP  (intracellular)
   Genes: GOX0413 or MetaCyc_GHB3_413_MONOMER
   KEGG R00235

26. acetyl-CoA:phosphate acetyltransferase, EC 2.3.1.8
   CoA + acetyl phosphate(2-) ⇌ acetyl-CoA(4-) + phosphate  (intracellular)
   KEGG R00230